Inorganic Ion Transport and Metabolism in Achromobacter
Subsystem of Fig3A_workspace (cristalzucsd/Achromobacter_xylosoxidans), a genome-scale metabolic model of Achromobacter. It holds 83 reactions and 94 genes.
The model file names no subsystems; reactions are grouped by the subsystem or pathway that their identifiers have in BiGG, VMH, KEGG or MetaCyc, so a group may be only a fragment of its pathway.

1. Arsenate reductase (R_ASR), EC 1.20.4.1
   Arsenate + 2 Reduced glutathione + 2 H+ → Arsenite + Oxidized glutathione + H2O  (cytosol)
   Genes: G_fig_222_273_peg_5214

2. Calcium (Ca+2) transport out via proton antiport (periplasm) (R_CA2t3pp)
   Calcium [cytosol] + H+ [periplasm] → Calcium [periplasm] + H+ [cytosol]
   Genes: G_fig_222_273_peg_2955

3. Calcium / sodium antiporter (1:1) (R_CAt6pp)
   Calcium [cytosol] + Sodium [periplasm] ⇌ Calcium [periplasm] + Sodium [cytosol]
   Genes: G_fig_222_273_peg_1101

4. Cuprous Oxidase (Cu+1) (R_CU1Opp), EC 1.16.3
   4 Cu+ + 4 H+ + O2 → 4 Copper + 2 H2O  (periplasm)

5. Copper transport in via permease (no H+) (R_CU2tpp)
   Copper [periplasm] → Copper [cytosol]

6. Copper (Cu+2) ABC transporter (periplasm) (R_CU2abcpp), EC 3.6.3.4
   ATP [cytosol] + Copper [cytosol] + H2O [cytosol] → ADP [cytosol] + Copper [periplasm] + H+ [cytosol] + Phosphate [cytosol]
   Genes: G_fig_222_273_peg_4414

7. 23dhbsz3  Fe III import (R_DHBSZ3FEtonex)
   2-3-dihydroxybenzoylserine trimer-Fe-III [extracellular space] + H+ [periplasm] → 2-3-dihydroxybenzoylserine trimer-Fe-III [periplasm] + H+ [cytosol]
   Genes: (G_fig_222_273_peg_1893 and G_fig_222_273_peg_845) or (G_fig_222_273_peg_1893 and G_fig_222_273_peg_3827 and G_fig_222_273_peg_845)

8. 23dhbsz3 Fe III transport via ABC system periplasm (R_DHBSZ3FEabcpp)
   ATP [cytosol] + 2-3-dihydroxybenzoylserine trimer-Fe-III [periplasm] + H2O [cytosol] → ADP [cytosol] + 2-3-dihydroxybenzoylserine trimer-Fe-III [cytosol] + H+ [cytosol] + Phosphate [cytosol]
   Genes: G_fig_222_273_peg_2878 and G_fig_222_273_peg_2879 and G_fig_222_273_peg_2880

9. Fe3dhbzs3 Fe III reduction and offloading (R_FEDHBZS3R3)
   2 2-3-dihydroxybenzoylserine trimer-Fe-III + Reduced riboflavin → 2 2-3-dihydroxybenzoylserine trimer + 2 Fe2+ + 4 H+ + Riboflavin C17H20N4O6  (cytosol)

10. 23DHBS polymer hydrolase (R_DHBZS3H)
   2-3-dihydroxybenzoylserine trimer + H2O → 2-3-dihydroxybenzoylserine dimer + 2,3-dihydroxybenzoylserine + H+  (cytosol)

11. 23DHBS polymer hydrolase (R_DHBZS2H)
   2-3-dihydroxybenzoylserine dimer + H2O → 2 2,3-dihydroxybenzoylserine + H+  (cytosol)

12. Ferroxidase (R_FEROc), EC 1.16.3.1
   4 Fe2+ + 4 H+ + O2 → 4 Iron (Fe3+) + 2 H2O  (cytosol)
   Genes: G_fig_222_273_peg_3180

13. FMNH2-dependent monooxygenase (R_FDMO), EC 1.14.14.5
   Reduced FMN + Isethionic acid + O2 → FMN C17H19N4O9P + Glycolaldehyde + H2O + H+ + Sulfite  (cytosol)
   Genes: G_fig_222_273_peg_2918 or G_fig_222_273_peg_362

14. FMNH2-dependent monooxygenase (methanesulfonate) (R_FDMO2), EC 1.14.14.34, 1.14.14.5
   Reduced FMN + Methanesulfonate + O2 → Formaldehyde + FMN C17H19N4O9P + H2O + H+ + Sulfite  (cytosol)
   Genes: G_fig_222_273_peg_362

15. FMNH2-dependent monooxygenase (ethanesulfonate) (R_FDMO3)
   Ethanesulfonate + Reduced FMN + O2 → Acetaldehyde + FMN C17H19N4O9P + H2O + H+ + Sulfite  (cytosol)
   Genes: G_fig_222_273_peg_362

16. FMNH2-dependent monooxygenase (butanesulfonate) (R_FDMO4), EC 1.14.14.5
   Butanesulfonate + Reduced FMN + O2 → Butanal + FMN C17H19N4O9P + H2O + H+ + Sulfite  (cytosol)
   Genes: G_fig_222_273_peg_362

17. FMNH2-dependent monooxygenase (sulfoacetate) (R_FDMO6)
   Reduced FMN + O2 + Sulfoacetate → FMN C17H19N4O9P + Glyoxylate + H2O + H+ + Sulfite  (cytosol)
   Genes: G_fig_222_273_peg_362

18. Iron (II) transport via ABC system (periplasm) (R_FE2abcpp)
   ATP [cytosol] + Fe2+ [periplasm] + H2O [cytosol] → ADP [cytosol] + Fe2+ [cytosol] + H+ [cytosol] + Phosphate [cytosol]
   Genes: G_fig_222_273_peg_5319 or G_fig_222_273_peg_5868

19. Iron transport from ferric-dicitrate via ABC system (periplasm) (R_FE3DCITabcpp)
   ATP [cytosol] + Fe(III)dicitrate [periplasm] + H2O [cytosol] → ADP [cytosol] + 2 Citrate [cytosol] + Iron (Fe3+) [cytosol] + H+ [cytosol] + Phosphate [cytosol]
   Genes: G_fig_222_273_peg_3825 or G_fig_222_273_peg_5316

20. Staphyloferrin A synthase (R_STAS)
   2 ATP + 2 Citrate + 3 H+ + Ornithine → 2 AMP + 2 Diphosphate + Staphyloferrin A  (cytosol)
   Genes: G_fig_222_273_peg_3612

21. Ferric 2,3-dihydroxybenzoylserine transport via ABC system (periplasm) (R_FE3DHBZSabcpp)
   ATP [cytosol] + Ferric 2,3-dihydroxybenzoylserine [periplasm] + H2O [cytosol] → ADP [cytosol] + Ferric 2,3-dihydroxybenzoylserine [cytosol] + H+ [cytosol] + Phosphate [cytosol]
   Genes: (G_fig_222_273_peg_2878 and G_fig_222_273_peg_2880) or (G_fig_222_273_peg_2878 and G_fig_222_273_peg_2879 and G_fig_222_273_peg_2880)

22. Release of Fe(III) from ferric 2,3-dihydroxybenzoylserine (R_FE3DHBZR)
   Ferric 2,3-dihydroxybenzoylserine → 2,3-dihydroxybenzoylserine + Iron (Fe3+)  (cytosol)

23. Fe-enterobactin transport via ABC system (periplasm) (R_FEENTERabcpp), EC 3.6.3.34
   ATP [cytosol] + Fe-enterobactin [periplasm] + H2O [cytosol] → ADP [cytosol] + Fe-enterobactin [cytosol] + H+ [cytosol] + Phosphate [cytosol]
   Genes: (G_fig_222_273_peg_2878 and G_fig_222_273_peg_2880) or (G_fig_222_273_peg_2878 and G_fig_222_273_peg_2879 and G_fig_222_273_peg_2880)

24. Fe-enterobactin reduction via nadph (R_FEENTERR4)
   2 Fe-enterobactin + NADPH → 2 Enterochelin + 2 Fe2+ + H+ + NADP+  (cytosol)

25. Enterochelin transport (secretion periplasm) (R_FEENTERtex)
   Enterochelin [periplasm] + H+ [periplasm] → Enterochelin [extracellular space] + H+ [cytosol]
   Genes: G_fig_222_273_peg_535

26. Ferroxamine transport via ABC system (periplasm) (R_FEOXAMabcpp)
   ATP [cytosol] + Generic ferrioxamine-Fe-III [periplasm] + H2O [cytosol] → ADP [cytosol] + Generic ferrioxamine-Fe-III [cytosol] + H+ [cytosol] + Phosphate [cytosol]
   Genes: G_fig_222_273_peg_3825 or G_fig_222_273_peg_5316

27. Ferroxamine reductase (R_FEOXAMR1)
   FADH2 + 2 Generic ferrioxamine-Fe-III → FAD + 2 Fe2+ + 2 Ferroxamine minus Fe(3) + 2 H+  (cytosol)
   Genes: G_fig_222_273_peg_4121

28. Ferroxamine (minus Fe3) secretion (to periplasm) (R_FEOXAMUtpp)
   Ferroxamine minus Fe(3) [cytosol] + H+ [periplasm] → Ferroxamine minus Fe(3) [periplasm] + H+ [cytosol]

29. Ferroxamine (minus Fe3) secretion (to extracellular) (R_FEOXAMUtex)
   Ferroxamine minus Fe(3) [periplasm] + H+ [periplasm] → Ferroxamine minus Fe(3) [extracellular space] + H+ [cytosol]

30. Ferroxamine reductase (R_FEOXAMR2)
   2 Generic ferrioxamine-Fe-III + Reduced FMN → 2 Fe2+ + 2 Ferroxamine minus Fe(3) + FMN C17H19N4O9P + 2 H+  (cytosol)
   Genes: G_fig_222_273_peg_4121

31. Ferroxamine reductase (R_FEOXAMR3)
   2 Generic ferrioxamine-Fe-III + Reduced riboflavin → 2 Fe2+ + 2 Ferroxamine minus Fe(3) + 2 H+ + Riboflavin C17H20N4O6  (cytosol)
   Genes: G_fig_222_273_peg_4121

32. Ferroxidase (R_FEROpp), EC 1.16.3.1
   4 Fe2+ + 4 H+ + O2 → 4 Iron (Fe3+) + 2 H2O  (periplasm)
   Genes: G_fig_222_273_peg_158 or G_fig_222_273_peg_523

33. Iron (III) transport via ABC system (periplasm to cytoplasm) (R_FE3abcpp), EC 3.6.3.30
   ATP [cytosol] + Iron (Fe3+) [periplasm] + H2O [cytosol] → ADP [cytosol] + Iron (Fe3+) [cytosol] + H+ [cytosol] + Phosphate [cytosol]
   Genes: G_fig_222_273_peg_3257 or (G_fig_222_273_peg_3192 and G_fig_222_273_peg_3193) or (G_fig_222_273_peg_3193 and G_fig_222_273_peg_3546) or (G_fig_222_273_peg_3191 and G_fig_222_273_peg_3192 and G_fig_222_273_peg_3257)

34. Magnesium (+2) transport in via diffusion (R_MG2tpp)
   Magnesium [periplasm] → Magnesium [cytosol]
   Genes: G_fig_222_273_peg_4332 or G_fig_222_273_peg_907

35. Magnesium (Mg+2) ABC transporter (ubtake, periplasm) (R_MG2uabcpp), EC 3.6.3.2
   ATP [cytosol] + H2O [cytosol] + Magnesium [periplasm] → ADP [cytosol] + H+ [cytosol] + Magnesium [cytosol] + Phosphate [cytosol]
   Genes: G_fig_222_273_peg_1105 or G_fig_222_273_peg_1262 or G_fig_222_273_peg_3073

36. Molybdate transport via ABC system (periplasm) (R_MOBDabcpp), EC 3.6.3.29
   ATP [cytosol] + H2O [cytosol] + Molybdate [periplasm] → ADP [cytosol] + H+ [cytosol] + Molybdate [cytosol] + Phosphate [cytosol]
   Genes: G_fig_222_273_peg_4633 or G_fig_222_273_peg_4778 or (G_fig_222_273_peg_1586 and G_fig_222_273_peg_2926 and G_fig_222_273_peg_2927) or (G_fig_222_273_peg_2926 and G_fig_222_273_peg_2927 and G_fig_222_273_peg_2928) or (G_fig_222_273_peg_2926 and G_fig_222_273_peg_2927 and G_fig_222_273_peg_654) or (G_fig_222_273_peg_1586 and G_fig_222_273_peg_1587 and G_fig_222_273_peg_1588 and G_fig_222_273_peg_1589) or (G_fig_222_273_peg_1586 and G_fig_222_273_peg_2926 and G_fig_222_273_peg_2927 and G_fig_222_273_peg_4645) or (G_fig_222_273_peg_2926 and G_fig_222_273_peg_2927 and G_fig_222_273_peg_2928 and G_fig_222_273_peg_4645) or (G_fig_222_273_peg_2926 and G_fig_222_273_peg_2927 and G_fig_222_273_peg_2928 and G_fig_222_273_peg_654)

37. Sodium proton antiporter (H:NA is 2) (periplasm) (R_NAt3_2pp)
   2 H+ [periplasm] + Sodium [cytosol] → 2 H+ [cytosol] + Sodium [periplasm]
   Genes: G_fig_222_273_peg_5812

38. Sodium transport out via proton antiport (cytoplasm to periplasm) (R_NAt3pp)
   H+ [periplasm] + Sodium [cytosol] → H+ [cytosol] + Sodium [periplasm]
   Genes: G_fig_222_273_peg_253 or G_fig_222_273_peg_2883 or G_fig_222_273_peg_2955 or G_fig_222_273_peg_3060

39. Ammonia reversible transport (periplasm) (R_NH4tpp)
   Ammonium [periplasm] ⇌ Ammonium [cytosol]
   Genes: G_fig_222_273_peg_2199 (can also be spontaneous)

40. Nitrate transport in via nitrite antiport (periplasm) (R_NO3t7pp)
   Nitrite [cytosol] + Nitrate [periplasm] → Nitrite [periplasm] + Nitrate [cytosol]
   Genes: G_fig_222_273_peg_2780

41. NO transport (diffusion) (R_NOtpp)
   Nitric oxide [periplasm] ⇌ Nitric oxide [cytosol]
   Genes: none (spontaneous)

42. O2 transport via diffusion (periplasm) (R_O2tpp)
   O2 [periplasm] ⇌ O2 [cytosol]
   Genes: none (spontaneous)

43. Phosphate reversible transport via symport (periplasm) (R_PIt2rpp)
   H+ [periplasm] + Phosphate [periplasm] → H+ [cytosol] + Phosphate [cytosol]
   Genes: G_fig_222_273_peg_4896

44. Phosphate export via facillated diffusion (periplasm) (R_PItpp)
   Phosphate [cytosol] → Phosphate [periplasm]
   Genes: G_fig_222_273_peg_1649

45. Phosphate transport via ABC system (uptake, periplasm) (R_PIuabcpp), EC 3.6.3.27
   ATP [cytosol] + H2O [cytosol] + Phosphate [periplasm] → ADP [cytosol] + H+ [cytosol] + 2 Phosphate [cytosol]
   Genes: (G_fig_222_273_peg_4758 and G_fig_222_273_peg_4759 and G_fig_222_273_peg_4761) or (G_fig_222_273_peg_4758 and G_fig_222_273_peg_4759 and G_fig_222_273_peg_4760 and G_fig_222_273_peg_4761)

46. Salmochelin s2 Fe III import (R_SALCHS2FEtonex)
   H+ [periplasm] + Salmochelin-S2-Fe-III [extracellular space] → H+ [cytosol] + Salmochelin-S2-Fe-III [periplasm]
   Genes: G_fig_222_273_peg_541

47. Salmochelin s2 Fe III transport via ABC system periplasm (R_SALCHS2FEabcpp)
   ATP [cytosol] + H2O [cytosol] + Salmochelin-S2-Fe-III [periplasm] → ADP [cytosol] + H+ [cytosol] + Phosphate [cytosol] + Salmochelin-S2-Fe-III [cytosol]
   Genes: (G_fig_222_273_peg_2878 and G_fig_222_273_peg_2880) or (G_fig_222_273_peg_2878 and G_fig_222_273_peg_2879 and G_fig_222_273_peg_2880)

48. Salmochelin s2 Fe III reduction and offloading (R_SALCHS2FER3)
   Reduced riboflavin + 2 Salmochelin-S2-Fe-III → 2 Fe2+ + 4 H+ + Riboflavin C17H20N4O6 + 2 Salmochelin-S2  (cytosol)

49. Salmochelin s2 hydrolase (R_SALCHS2H)
   H2O + Salmochelin-S2 → Salmochelin-S1 + Salmochelin-SX  (cytosol)

50. Salmochelin s1 hydrolase (R_SALCHS1H)
   H2O + Salmochelin-S1 → 2,3-dihydroxybenzoylserine + H+ + Salmochelin-SX  (cytosol)

51. Salmochelin s4 fe3 hydrolase (R_SALCHS4FEHpp)
   H2O + Salmochelin-S4-Fe-III → Salmochelin-S2-Fe-III  (periplasm)
   Genes: G_fig_222_273_peg_1229

52. Salmochelin S4 Fe III transport via ABC system periplasm (R_SALCHS4FEabcpp)
   ATP [cytosol] + H2O [cytosol] + Salmochelin-S4-Fe-III [periplasm] → ADP [cytosol] + H+ [cytosol] + Phosphate [cytosol] + Salmochelin-S4-Fe-III [cytosol]
   Genes: (G_fig_222_273_peg_2878 and G_fig_222_273_peg_2880) or (G_fig_222_273_peg_2878 and G_fig_222_273_peg_2879 and G_fig_222_273_peg_2880)

53. Salmochelin S4 Fe III reduction Fe III unloading (R_SALCHS4FER3)
   Reduced riboflavin + 2 Salmochelin-S4-Fe-III → 2 Fe2+ + 4 H+ + Riboflavin C17H20N4O6 + 2 Salmochelin-S4  (cytosol)

54. Salmochelin s4 hydrolase (R_SALCHS4Hpp)
   H2O + Salmochelin-S4 → Salmochelin-S2  (periplasm)
   Genes: G_fig_222_273_peg_1229

55. Salmochelin s2 secretion (R_SALCHS2tex)
   Salmochelin-S2 [periplasm] → Salmochelin-S2 [extracellular space]

56. Selenite transport via diffusion, cytosol (R_SELTt)
   Selenite [extracellular space] ⇌ Selenite [cytosol]

57. Selenatenate transport via ABC system (periplasm) (R_SELabcpp)
   ATP [cytosol] + H2O [cytosol] + Selenate [periplasm] → ADP [cytosol] + H+ [cytosol] + Phosphate [cytosol] + Selenate [cytosol]
   Genes: (G_fig_222_273_peg_1587 and G_fig_222_273_peg_1589) or (G_fig_222_273_peg_1587 and G_fig_222_273_peg_1589 and G_fig_222_273_peg_2926) or (G_fig_222_273_peg_2737 and G_fig_222_273_peg_2738 and G_fig_222_273_peg_2740) or (G_fig_222_273_peg_2921 and G_fig_222_273_peg_361 and G_fig_222_273_peg_368) or (G_fig_222_273_peg_1586 and G_fig_222_273_peg_2926 and G_fig_222_273_peg_2927 and G_fig_222_273_peg_4645) or (G_fig_222_273_peg_2926 and G_fig_222_273_peg_2927 and G_fig_222_273_peg_2928 and G_fig_222_273_peg_4645)

58. Selenate transport via proton symport (periplasm) (R_SELtpp)
   2 H+ [periplasm] + Selenate [periplasm] → 2 H+ [cytosol] + Selenate [cytosol]
   Genes: (G_fig_222_273_peg_2926 and G_fig_222_273_peg_2927 and G_fig_222_273_peg_2928) or (G_fig_222_273_peg_2926 and G_fig_222_273_peg_2927 and G_fig_222_273_peg_2928 and G_fig_222_273_peg_4645)

59. Selenite ABC transporter (periplasm) (R_SLNTabcpp)
   ATP [cytosol] + H2O [cytosol] + Selenite [periplasm] → ADP [cytosol] + H+ [cytosol] + Phosphate [cytosol] + Selenite [cytosol]
   Genes: (G_fig_222_273_peg_1586 and G_fig_222_273_peg_2926 and G_fig_222_273_peg_2927 and G_fig_222_273_peg_4645) or (G_fig_222_273_peg_2926 and G_fig_222_273_peg_2927 and G_fig_222_273_peg_2928 and G_fig_222_273_peg_4645)

60. Selenite transport via proton symport (periplasm) (R_SLNTtpp)
   H+ [periplasm] + Selenite [periplasm] → H+ [cytosol] + Selenite [cytosol]
   Genes: (G_fig_222_273_peg_2926 and G_fig_222_273_peg_2927 and G_fig_222_273_peg_2928) or (G_fig_222_273_peg_2926 and G_fig_222_273_peg_2927 and G_fig_222_273_peg_2928 and G_fig_222_273_peg_4645)

61. Sulfate transport in via proton symport (periplasm to cytoplasm) (R_SO4t2pp)
   H+ [periplasm] + Sulfate [periplasm] → H+ [cytosol] + Sulfate [cytosol]
   Genes: G_fig_222_273_peg_4910

62. Sulfate transport via ABC system (periplasm) (R_SULabcpp), EC 3.6.3.25
   ATP [cytosol] + H2O [cytosol] + Sulfate [periplasm] → ADP [cytosol] + H+ [cytosol] + Phosphate [cytosol] + Sulfate [cytosol]
   Genes: G_fig_222_273_peg_35 or G_fig_222_273_peg_4633 or G_fig_222_273_peg_4778 or (G_fig_222_273_peg_1586 and G_fig_222_273_peg_2926 and G_fig_222_273_peg_2927) or (G_fig_222_273_peg_1587 and G_fig_222_273_peg_1589 and G_fig_222_273_peg_2926) or (G_fig_222_273_peg_2926 and G_fig_222_273_peg_2927 and G_fig_222_273_peg_2928) or (G_fig_222_273_peg_2926 and G_fig_222_273_peg_2927 and G_fig_222_273_peg_654) or (G_fig_222_273_peg_1586 and G_fig_222_273_peg_1587 and G_fig_222_273_peg_1588 and G_fig_222_273_peg_1589) or (G_fig_222_273_peg_1586 and G_fig_222_273_peg_2926 and G_fig_222_273_peg_2927 and G_fig_222_273_peg_4645) or (G_fig_222_273_peg_2926 and G_fig_222_273_peg_2927 and G_fig_222_273_peg_2928 and G_fig_222_273_peg_4645) or (G_fig_222_273_peg_2926 and G_fig_222_273_peg_2927 and G_fig_222_273_peg_2928 and G_fig_222_273_peg_654)

63. Thiosulfate transport via ABC system (periplasm) (R_TSULabcpp), EC 3.6.3.25
   ATP [cytosol] + H2O [cytosol] + Thiosulfate [periplasm] → ADP [cytosol] + H+ [cytosol] + Phosphate [cytosol] + Thiosulfate [cytosol]
   Genes: (G_fig_222_273_peg_1586 and G_fig_222_273_peg_2926 and G_fig_222_273_peg_2927) or (G_fig_222_273_peg_1587 and G_fig_222_273_peg_1589 and G_fig_222_273_peg_2926) or (G_fig_222_273_peg_2926 and G_fig_222_273_peg_2927 and G_fig_222_273_peg_2928) or (G_fig_222_273_peg_2926 and G_fig_222_273_peg_2927 and G_fig_222_273_peg_654) or (G_fig_222_273_peg_1586 and G_fig_222_273_peg_1587 and G_fig_222_273_peg_1588 and G_fig_222_273_peg_1589) or (G_fig_222_273_peg_1586 and G_fig_222_273_peg_2926 and G_fig_222_273_peg_2927 and G_fig_222_273_peg_4645) or (G_fig_222_273_peg_2926 and G_fig_222_273_peg_2927 and G_fig_222_273_peg_2928 and G_fig_222_273_peg_4645) or (G_fig_222_273_peg_2926 and G_fig_222_273_peg_2927 and G_fig_222_273_peg_2928 and G_fig_222_273_peg_654)

64. Cadmium (Cd+2) ABC transporter (periplasm) (R_CD2abcpp), EC 3.6.3.3, 3.6.3.46
   ATP [cytosol] + Cadmium [cytosol] + H2O [cytosol] → ADP [cytosol] + Cadmium [periplasm] + H+ [cytosol] + Phosphate [cytosol]
   Genes: G_fig_222_273_peg_2488

65. Cadmium (+2) transport in via permease (no H+) (R_CD2tpp)
   Cadmium [periplasm] → Cadmium [cytosol]

66. Cadmium (Cd+2) transport out via proton antiport (periplasm) (R_CD2t3pp)
   Cadmium [cytosol] + H+ [periplasm] → Cadmium [periplasm] + H+ [cytosol]
   Genes: G_fig_222_273_peg_5204

67. Chloride transport out via proton antiport (2:1) (periplasm) (R_CLt3_2pp)
   2 Chloride [cytosol] + H+ [periplasm] → 2 Chloride [periplasm] + H+ [cytosol]
   Genes: G_fig_222_273_peg_3979 or G_fig_222_273_peg_6069

68. Chloride ion transport in via diffusion (periplasm) (R_CLtipp)
   Chloride [periplasm] → Chloride [cytosol]
   Genes: G_fig_222_273_peg_6069

69. Cobalt (Co+2) ABC transporter (periplasm) (R_COBALT2abcpp)
   ATP [cytosol] + Co2+ [cytosol] + H2O [cytosol] → ADP [cytosol] + Co2+ [periplasm] + H+ [cytosol] + Phosphate [cytosol]
   Genes: G_fig_222_273_peg_3290

70. Cobalt transport in via permease (no H+) (R_COBALT2tpp)
   Co2+ [periplasm] → Co2+ [cytosol]
   Genes: G_fig_222_273_peg_4332

71. Cobalt (Co+2) transport out via proton antiport (periplasm) (R_COBALT2t3pp)
   Co2+ [cytosol] + H+ [periplasm] → Co2+ [periplasm] + H+ [cytosol]
   Genes: G_fig_222_273_peg_5204

72. Cobalt II transport via ABC system periplasm I (R_Cobalt2abcppI)
   ATP [cytosol] + Co2+ [periplasm] + H2O [cytosol] → ADP [cytosol] + Co2+ [cytosol] + H+ [cytosol] + Phosphate [cytosol]
   Genes: G_fig_222_273_peg_3290

73. Potassium ABC transporter (periplasm) (R_Kabcpp), EC 3.6.3.10, 3.6.3.12
   ATP [cytosol] + H2O [cytosol] + Potassium [periplasm] → ADP [cytosol] + H+ [cytosol] + Potassium [cytosol] + Phosphate [cytosol]
   Genes: G_fig_222_273_peg_1180 or G_fig_222_273_peg_1183 or (G_fig_222_273_peg_1182 and G_fig_222_273_peg_1184) or (G_fig_222_273_peg_1181 and G_fig_222_273_peg_1182 and G_fig_222_273_peg_1184)

74. Potassium transport out via proton antiport (periplasm) (R_Kt3pp)
   H+ [periplasm] + Potassium [cytosol] → H+ [cytosol] + Potassium [periplasm]
   Genes: G_fig_222_273_peg_1214 or G_fig_222_273_peg_1956 or G_fig_222_273_peg_2883 or G_fig_222_273_peg_2955 or G_fig_222_273_peg_3060 or (G_fig_222_273_peg_3295 and G_fig_222_273_peg_3296 and G_fig_222_273_peg_3297 and G_fig_222_273_peg_3298 and G_fig_222_273_peg_3299 and G_fig_222_273_peg_3300)

75. Potassium transport in via proton symport (periplasm) (R_Kt2pp)
   H+ [periplasm] + Potassium [periplasm] → H+ [cytosol] + Potassium [cytosol]
   Genes: G_fig_222_273_peg_1896 or G_fig_222_273_peg_5407 or G_fig_222_273_peg_5700 or (G_fig_222_273_peg_5699 and G_fig_222_273_peg_5700)

76. Manganese (Mn+2) transport out via proton antiport (periplasm) (R_MN2t3pp)
   H+ [periplasm] + Manganese [cytosol] → H+ [cytosol] + Manganese [periplasm]
   Genes: G_fig_222_273_peg_5204

77. Manganese Mn2 transport via ABC system periplasm (R_MNabc_1), EC 3.6.3.35
   ATP [cytosol] + H2O [cytosol] + Manganese [periplasm] → ADP [cytosol] + H+ [cytosol] + Manganese [cytosol] + Phosphate [cytosol]
   Genes: G_fig_222_273_peg_5316 or G_fig_222_273_peg_5868 or G_fig_222_273_peg_5870

78. Nickle (Ni+2) transport out via proton antiport (periplasm) (R_NI2t3pp)
   H+ [periplasm] + Nickel [cytosol] → H+ [cytosol] + Nickel [periplasm]
   Genes: G_fig_222_273_peg_5204

79. Nickel (+2) transport in via permease (no H+) (R_NI2tpp)
   Nickel [periplasm] → Nickel [cytosol]
   Genes: G_fig_222_273_peg_4332

80. Nickel transport via ABC system (uptake, periplasm) (R_NI2uabcpp), EC 3.6.3.24
   ATP [cytosol] + H2O [cytosol] + Nickel [periplasm] → ADP [cytosol] + H+ [cytosol] + Nickel [cytosol] + Phosphate [cytosol]
   Genes: G_fig_222_273_peg_1105 or G_fig_222_273_peg_1262 or G_fig_222_273_peg_1355 or G_fig_222_273_peg_3290 or (G_fig_222_273_peg_2367 and G_fig_222_273_peg_4077) or (G_fig_222_273_peg_2367 and G_fig_222_273_peg_452) or (G_fig_222_273_peg_4077 and G_fig_222_273_peg_4078)

81. Zinc (Zn+2) ABC transporter, efflux (periplasm) (R_ZN2abcpp), EC 3.6.3.5
   ATP [cytosol] + H2O [cytosol] + Zinc [cytosol] → ADP [cytosol] + H+ [cytosol] + Phosphate [cytosol] + Zinc [periplasm]
   Genes: G_fig_222_273_peg_2488

82. Zinc (Zn+2) transport via ABC system (periplasm) (R_ZNabcpp), EC 3.6.3.5
   ATP [cytosol] + H2O [cytosol] + Zinc [periplasm] → ADP [cytosol] + H+ [cytosol] + Phosphate [cytosol] + Zinc [cytosol]
   Genes: G_fig_222_273_peg_3914 or G_fig_222_273_peg_5316

83. Zinc (Zn+2) transport out via proton antiport (periplasm) (R_ZN2t3pp)
   H+ [periplasm] + Zinc [cytosol] → H+ [cytosol] + Zinc [periplasm]
   Genes: G_fig_222_273_peg_5204

Genes: G_fig_222_273_peg_5214, G_fig_222_273_peg_2955, G_fig_222_273_peg_1101, G_fig_222_273_peg_2488, G_fig_222_273_peg_5204, G_fig_222_273_peg_3979, G_fig_222_273_peg_6069, G_fig_222_273_peg_3290, G_fig_222_273_peg_4332, G_fig_222_273_peg_4414, G_fig_222_273_peg_2878, G_fig_222_273_peg_2879, G_fig_222_273_peg_2880, G_fig_222_273_peg_1893, G_fig_222_273_peg_845, G_fig_222_273_peg_3827, G_fig_222_273_peg_2918, G_fig_222_273_peg_362, G_fig_222_273_peg_5319, G_fig_222_273_peg_5868, G_fig_222_273_peg_3825, G_fig_222_273_peg_5316, G_fig_222_273_peg_3257, G_fig_222_273_peg_3192, G_fig_222_273_peg_3193, G_fig_222_273_peg_3546, G_fig_222_273_peg_3191, G_fig_222_273_peg_535, G_fig_222_273_peg_4121, G_fig_222_273_peg_3180, G_fig_222_273_peg_158, G_fig_222_273_peg_523, G_fig_222_273_peg_1180, G_fig_222_273_peg_1183, G_fig_222_273_peg_1182, G_fig_222_273_peg_1184, G_fig_222_273_peg_1181, G_fig_222_273_peg_1896, G_fig_222_273_peg_5407, G_fig_222_273_peg_5700, G_fig_222_273_peg_5699, G_fig_222_273_peg_1214, G_fig_222_273_peg_1956, G_fig_222_273_peg_2883, G_fig_222_273_peg_3060, G_fig_222_273_peg_3295, G_fig_222_273_peg_3296, G_fig_222_273_peg_3297, G_fig_222_273_peg_3298, G_fig_222_273_peg_3299, G_fig_222_273_peg_3300, G_fig_222_273_peg_907, G_fig_222_273_peg_1105, G_fig_222_273_peg_1262, G_fig_222_273_peg_3073, G_fig_222_273_peg_5870, G_fig_222_273_peg_4633, G_fig_222_273_peg_4778, G_fig_222_273_peg_1586, G_fig_222_273_peg_2926, G_fig_222_273_peg_2927, G_fig_222_273_peg_2928, G_fig_222_273_peg_654, G_fig_222_273_peg_1587, G_fig_222_273_peg_1588, G_fig_222_273_peg_1589, G_fig_222_273_peg_4645, G_fig_222_273_peg_5812, G_fig_222_273_peg_253, G_fig_222_273_peg_2199, G_fig_222_273_peg_1355, G_fig_222_273_peg_2367, G_fig_222_273_peg_4077, G_fig_222_273_peg_452, G_fig_222_273_peg_4078, G_fig_222_273_peg_2780, G_fig_222_273_peg_4896, G_fig_222_273_peg_1649, G_fig_222_273_peg_4758, G_fig_222_273_peg_4759, G_fig_222_273_peg_4761, G_fig_222_273_peg_4760, G_fig_222_273_peg_541, G_fig_222_273_peg_1229, G_fig_222_273_peg_2737, G_fig_222_273_peg_2738, G_fig_222_273_peg_2740, G_fig_222_273_peg_2921, G_fig_222_273_peg_361, G_fig_222_273_peg_368, G_fig_222_273_peg_4910, G_fig_222_273_peg_3612, G_fig_222_273_peg_35, G_fig_222_273_peg_3914